Transport reactions in Homo sapiens (part 2 of 22)
Subsystem of blankName (saracardoso/Metabolic_Models), a genome-scale metabolic model of Homo sapiens. It holds 4034 reactions and 586 genes.

- L-carnitine [extracellular] + Na+ [extracellular] => L-carnitine [cytosol] + Na+ [cytosol]. MAR08677, encoded by SLC22A16 or SLC22A15 or SLC22A5. MetaNetX MNXR96433. Closed in the default model.
- butyryl-CoA [mitochondria] + L-carnitine [cytosol] <=> butyryl-CoA [cytosol] + L-carnitine [mitochondria]. MAR00158, encoded by ELOVL5 or AGPAT4 or PNPLA3 or TAFAZZIN or LPCAT3 or LPGAT1 or MBOAT7 or ESCO1 or MBOAT2 or EGFR or OXSM or AGPAT3 or SLC33A1 or ELOVL6 or ESCO2 or LPCAT4 or HYAL3 or ELOVL2. PMID 14598172, 6361812, 8132483. MetaNetX MNXR105470.
- butyryl-CoA [cytosol] => butyryl-CoA [mitochondria]. MAR00157, no gene assigned. Closed in the default model.
- L-carnitine [mitochondria] + palmitolate [cytosol] <=> L-carnitine [cytosol] + palmitolate [mitochondria]. Transport of Hexadecenoate (N-C16:1) via Carnitine Antiport, Mitochondrial (EC 2.7.1.91), no gene assigned. PMID 22041191.
- L-carnitine [cytosol] => L-carnitine [mitochondria]. MAR02590, encoded by SLC25A20 or SLC22A5. PMID 10460205, 1296165, 16288981, 17466261, 2199597, 6219439, 6361812, 8353366. MetaNetX MNXR95412.
- L-carnitine [cytosol] <=> L-carnitine [peroxisome]. MAR03026, encoded by SLC22A5. PMID 10460205, 1296165, 16288981, 17466261, 2199597, 6219439, 6361812, 8353366.
- L-carnitine [cytosol] + L-palmitoylcarnitine [peroxisome] <=> L-carnitine [peroxisome] + L-palmitoylcarnitine [cytosol]. Facilitated Diffusion, no gene assigned. PMID 14598172, 1735445, 18406340, 1988962, 2351134, 2355017, 6361812, 7892212, 8132483. MetaNetX MNXR105417.
- butyryl-CoA + L-carnitine <=> CoA + O-butanoylcarnitine in the peroxisome. Esterification of Butyrylcoa to Butyrylcarnitine for Transport, encoded by CROT. PMID 11356164, 15492013.
- O-butanoylcarnitine [peroxisome] <=> O-butanoylcarnitine [cytosol]. Transport of Bytyrylcarnitine from Peroxisomes, encoded by SLC25A20. PMID 11257506.
- O-butanoylcarnitine [cytosol] <=> O-butanoylcarnitine [mitochondria]. Transport of Bytyrylcarnitine into Mitochondrial Matrix, encoded by SLC25A20. PMID 11257506. MetaNetX MNXR96415.
- O-butanoylcarnitine [extracellular] <=> O-butanoylcarnitine [cytosol]. Transport of Butyryl Carnitine, no gene assigned.
- hexanoyl-CoA + L-carnitine <=> CoA + Hexanoyl Carnitine in the peroxisome. Esterification of Of Hexanoylcoa for Transport into Cytosol, encoded by CROT. PMID 15492013.
- Hexanoyl Carnitine [peroxisome] <=> Hexanoyl Carnitine [cytosol]. Transport of Hexanoylcarnitine into Cytosol, encoded by SLC25A20. PMID 11257506.
- Hexanoyl Carnitine [extracellular] <=> Hexanoyl Carnitine [cytosol]. Transport of Hexanoyl Carnitine, no gene assigned.
- L-palmitoylcarnitine [cytosol] + Na+ [cytosol] => Na+ [extracellular] + L-palmitoylcarnitine [extracellular]. Transport of L-Palmitoylcarnitine, encoded by SLC22A5.
- L-palmitoylcarnitine [extracellular] <=> L-palmitoylcarnitine [cytosol]. Transport of L-Palmitoylcarnitine, no gene assigned.
- L-carnitine [cytosol] <=> L-carnitine [endoplasmic reticulum]. MAR02777, encoded by SLC22A5. PMID 10460205, 1296165, 16288981, 17466261, 2199597, 6219439, 6361812, 8353366. MetaNetX MNXR96906.
- L-carnitine [endoplasmic reticulum] + palmitate [cytosol] <=> L-carnitine [cytosol] + palmitate [endoplasmic reticulum]. Utilized Transport, no gene assigned. PMID 17466261. MetaNetX MNXR106318.
- H+ [extracellular] + L-carnitine [cytosol] => H+ [cytosol] + L-carnitine [extracellular]. L-Carnitine Outward Transport (H+ Antiport), encoded by SLC22A4. PMID 12883891. MetaNetX MNXR96910. Closed in the default model.
- chloride [extracellular] + L-carnitine [extracellular] + 2 Na+ [extracellular] => chloride [cytosol] + L-carnitine [cytosol] + 2 Na+ [cytosol]. Carnitine Transport by Atb0, encoded by SLC6A14. Closed in the default model.
- chloride [cytosol] + K+ [cytosol] => chloride [extracellular] + K+ [extracellular]. MAR05990, encoded by SLC12A7 or SLC12A4 or SLC12A5 or SLC12A6. PMID 12739168, 8663127. MetaNetX MNXR100930. Closed in the default model.
- 2 chloride [extracellular] + K+ [extracellular] + Na+ [extracellular] => 2 chloride [cytosol] + K+ [cytosol] + Na+ [cytosol]. MAR04956, encoded by SLC12A2 or SLC12A1. PMID 12739168, 8640224. MetaNetX MNXR101968.
- chloride [cytosol] + H+ [cytosol] + HCO3- [extracellular] + Na+ [extracellular] <=> chloride [extracellular] + H+ [extracellular] + HCO3- [cytosol] + Na+ [cytosol]. Bicarbonate Transport (HCl/ (Hcl/NaHCO3 Exchange), encoded by SLC4A8 or SLC4A10. PMID 14722772. MetaNetX MNXR101904.
- chloride [extracellular] + 2 Na+ [extracellular] + taurine [extracellular] => chloride [cytosol] + 2 Na+ [cytosol] + taurine [cytosol]. MAR05454, encoded by SLC6A6. PMID 12719981.
- betaine [extracellular] + chloride [extracellular] + Na+ [extracellular] <=> betaine [cytosol] + chloride [cytosol] + Na+ [cytosol]. Betaine Transport by Bgt, encoded by SLC6A12.
- betaine [cytosol] => betaine [mitochondria]. MAR08890, no gene assigned. MetaNetX MNXR100317. Closed in the default model.
- chloride [extracellular] + 2 Na+ [extracellular] + L-cysteate [extracellular] <=> chloride [cytosol] + L-cysteate [cytosol] + 2 Na+ [cytosol]. Transport of L-Cysteate, Taurine Transport System, no gene assigned. PMID 4716833.
- chloride [cytosol] + 3 Na+ [cytosol] + 2-methylbutyrylglycine [cytosol] => chloride [extracellular] + 3 Na+ [extracellular] + 2-methylbutyrylglycine [extracellular]. 2-Methylbutyrylglycine Transport, Extracellular, encoded by SLC6A5. PMID 16899062, 2345678, 15817498, 12719981. Closed in the default model.
- chloride [extracellular] + glycine [extracellular] + 2 Na+ [extracellular] => chloride [cytosol] + glycine [cytosol] + 2 Na+ [cytosol]. MAR05455, encoded by SLC6A9 or SLC6A14. PMID 12719981. Closed in the default model.
- chloride [cytosol] + 3 Na+ [cytosol] + 3-methylcrotonoylglycine [cytosol] => chloride [extracellular] + 3 Na+ [extracellular] + 3-methylcrotonoylglycine [extracellular]. 3-Methyl-Crotonyl-Glycine Transport, Extracellular, encoded by SLC6A5. PMID 20649585, 12719981. Closed in the default model.
- chloride [extracellular] + glycine [extracellular] + 3 Na+ [extracellular] => chloride [cytosol] + glycine [cytosol] + 3 Na+ [cytosol]. MAR05457, encoded by SLC6A5. Closed in the default model.
- chloride [cytosol] + 3 Na+ [cytosol] + isovalerylglycine [cytosol] <=> chloride [extracellular] + 3 Na+ [extracellular] + isovalerylglycine [extracellular]. Isovalerylglycine Transport, Extracellular, encoded by SLC6A5. PMID 20649585, 12719981.
- chloride [extracellular] => chloride [cytosol]. MAR06058, encoded by SLC26A7 or SLC26A9. PMID 12811560. Rhea 29825, 29823; MetaNetX MNXR96797. Closed in the default model.
- chloride [cytosol] => chloride [mitochondria]. CLCFTRtm, no gene assigned. Rhea 29826, 29823. Closed in the default model.
- hydroxide [cytosol] + chloride [mitochondria] => chloride [cytosol] + hydroxide [mitochondria]. Chloride Hydroxide Mitochondrial Transport, no gene assigned. Closed in the default model.
- 2 hydroxide [mitochondria] + thiamin-PP [cytosol] => 2 hydroxide [cytosol] + thiamin-PP [mitochondria]. MAR08747, no gene assigned. MetaNetX MNXR104824. Closed in the default model.
- 2 chloride [extracellular] + hydroxide [cytosol] => 2 chloride [cytosol] + hydroxide [extracellular]. MAR06533, encoded by SLC26A6.
- 5-formyl-THF [cytosol] + hydroxide [extracellular] <=> 5-formyl-THF [extracellular] + hydroxide [cytosol]. MAR07682, encoded by SLC19A1. PMID 9602167. MetaNetX MNXR95074.
- 5-formyl-THF [extracellular] + H2O [cytosol] <=> 5-formyl-THF [cytosol] + H2O [extracellular]. 5-Formyltetrahydrofolate Transport via Anion Exchange, encoded by SLC19A1. PMID 11375437, 14770311. MetaNetX MNXR95074.
- 5-methyl-THF [cytosol] + hydroxide [extracellular] <=> 5-methyl-THF [extracellular] + hydroxide [cytosol]. MAR07683, encoded by SLC19A1. PMID 9602167. MetaNetX MNXR95089.
- 5-methyl-THF [extracellular] + H2O [cytosol] <=> 5-methyl-THF [cytosol] + H2O [extracellular]. 5-Methyltetrahydrofolate Transport via Anion Exchange, encoded by SLC19A1. PMID 11375437, 14770311. MetaNetX MNXR95089.
- 5-methyl-THF [cytosol] => 5-methyl-THF [extracellular]. MAR03916, encoded by FOLR1 or FOLR3. MetaNetX MNXR95088. Closed in the default model.
- folate [cytosol] + hydroxide [extracellular] <=> folate [extracellular] + hydroxide [cytosol]. MAR07684, encoded by SLC19A1. PMID 9602167. MetaNetX MNXR99613.
- folate [extracellular] => folate [cytosol]. MAR05007, encoded by FOLR1 or FOLR3 or FOLR2. PMID 14739191, 14977409, 14998787, 16109384, 16171773, 16750224. MetaNetX MNXR105408. Closed in the default model.
- folate [cytosol] => folate [mitochondria]. MAR05006, no gene assigned. PMID 14739191, 14977409, 14998787, 16109384, 16171773, 16750224. MetaNetX MNXR105408.
- folate [extracellular] + H2O [cytosol] <=> folate [cytosol] + H2O [extracellular]. Folate Transport via Anion Antiport (EC 3.1.3.11), encoded by SLC19A1. PMID 11375437, 14770311. MetaNetX MNXR99613.
- ATP [cytosol] + folate [cytosol] + H2O [cytosol] => ADP [cytosol] + folate [extracellular] + H+ [cytosol] + Pi [cytosol]. Folate Transport by ABCa11, encoded by ABCB4 or ABCC2 or ABCC1 or ABCC5 or ABCG2 or ABCC11 or ABCC4. Closed in the default model.
- folate [extracellular] + H+ [extracellular] => folate [cytosol] + H+ [cytosol]. Transport of Folate, encoded by SLC46A1. PMID 19762432. MetaNetX MNXR99612. Closed in the default model.
- AKG [cytosol] + folate [extracellular] + Na+ [extracellular] => AKG [extracellular] + folate [cytosol] + Na+ [cytosol]. Folate Transport by Oat1, encoded by SLC22A6. Closed in the default model.
- AKG [extracellular] + Glutarate [cytosol] => AKG [cytosol] + Glutarate [extracellular]. Transport of Glutarate, Extracellular, Antiport, encoded by SLC22A8. Closed in the default model.
- AKG [cytosol] + 4-hydroxy-2-quinolinecarboxylic acid [extracellular] => 4-hydroxy-2-quinolinecarboxylic acid [cytosol] + AKG [extracellular]. Transport of Kynurenic Acid, encoded by SLC22A8 or SLC22A6. Closed in the default model.
- 4-hydroxy-2-quinolinecarboxylic acid [extracellular] <=> 4-hydroxy-2-quinolinecarboxylic acid [cytosol]. Transport of Kynurenic Acid, no gene assigned.
- AKG [cytosol] + 5-hydroxytryptophol [extracellular] <=> 5-hydroxytryptophol [cytosol] + AKG [extracellular]. Transport by Oat1/Oat3 into Extracellular Space, encoded by SLC22A8 or SLC22A6. PMID 14737013.
- folate [extracellular] + sulfate [cytosol] => folate [cytosol] + sulfate [extracellular]. Folate Transport by Oats, encoded by SLC22A7 or SLC22A8 or SLC22A11. Closed in the default model.
- 2 HCO3- [cytosol] + sulfate [extracellular] => 2 HCO3- [extracellular] + sulfate [cytosol]. MAR04946, encoded by SLC26A3 or SLC26A8 or SLC26A1 or SLC26A7 or SLC26A2 or SLC26A9 or SLC26A11. PMID 12759755. MetaNetX MNXR104463. Closed in the default model.
- HCO3- [cytosol] + leukotriene C4 [extracellular] + S-glutathionyl-2-4-dinitrobenzene [cytosol] <=> HCO3- [extracellular] + leukotriene C4 [cytosol] + S-glutathionyl-2-4-dinitrobenzene [extracellular]. MAR06127, encoded by SLCO1B1. PMID 14579113, 11076396. MetaNetX MNXR106119.
- 20-hydroxy-arachidonate [cytosol] + HCO3- [extracellular] + S-glutathionyl-2-4-dinitrobenzene [extracellular] => 20-hydroxy-arachidonate [extracellular] + HCO3- [cytosol] + S-glutathionyl-2-4-dinitrobenzene [cytosol]. MAR06143, encoded by SLCO1B1. PMID 14579113, 11076396. MetaNetX MNXR106134. Closed in the default model.
- HCO3- [cytosol] + taurocholate [extracellular] => HCO3- [extracellular] + taurocholate [cytosol]. MAR01878, encoded by SLCO1A2 or SLCO4A1 or SLCO1B3 or SLCO1B1. MetaNetX MNXR104742.
- 20-hydroxy-arachidonate [cytosol] + HCO3- [extracellular] + S-glutathionyl-ethacrynic acid [extracellular] => 20-hydroxy-arachidonate [extracellular] + HCO3- [cytosol] + S-glutathionyl-ethacrynic acid [cytosol]. MAR06144, encoded by SLCO1B1. PMID 14579113, 11076396. MetaNetX MNXR106135. Closed in the default model.
- HCO3- [cytosol] + noradrenaline [extracellular] + S-glutathionyl-2-4-dinitrobenzene [cytosol] => HCO3- [extracellular] + noradrenaline [cytosol] + S-glutathionyl-2-4-dinitrobenzene [extracellular]. MAR01899, encoded by SLC7A9 or SLCO1A2 or SLCO1B3. PMID 14579113. MetaNetX MNXR106301. Closed in the default model.
- HCO3- [cytosol] + prostaglandin B2 [extracellular] + S-glutathionyl-2-4-dinitrobenzene [cytosol] <=> HCO3- [extracellular] + prostaglandin B2 [cytosol] + S-glutathionyl-2-4-dinitrobenzene [extracellular]. MAR06173, encoded by SLCO1B1. PMID 14579113, 11076396. MetaNetX MNXR106164.
- HCO3- [cytosol] + prostaglandin D2 [extracellular] + S-glutathionyl-2-4-dinitrobenzene [cytosol] <=> HCO3- [extracellular] + prostaglandin D2 [cytosol] + S-glutathionyl-2-4-dinitrobenzene [extracellular]. MAR06185, encoded by SLCO1B1. PMID 14579113, 11076396. MetaNetX MNXR106176.
- HCO3- [cytosol] + prostaglandin F1alpha [extracellular] + S-glutathionyl-2-4-dinitrobenzene [cytosol] <=> HCO3- [extracellular] + prostaglandin F1alpha [cytosol] + S-glutathionyl-2-4-dinitrobenzene [extracellular]. MAR06197, encoded by SLCO1B1. PMID 14579113, 11076396. MetaNetX MNXR106188.
- HCO3- [cytosol] + prostaglandin F2alpha [extracellular] + S-glutathionyl-2-4-dinitrobenzene [cytosol] <=> HCO3- [extracellular] + prostaglandin F2alpha [cytosol] + S-glutathionyl-2-4-dinitrobenzene [extracellular]. MAR06200, encoded by SLCO1B1. PMID 14579113, 11076396. MetaNetX MNXR106191.
- HCO3- [extracellular] + PEP [cytosol] <=> HCO3- [cytosol] + PEP [extracellular]. Transport of Phosphoenolpyruvate (EC 1.5.1.2), no gene assigned.
- HCO3- [cytosol] + noradrenaline [extracellular] + S-glutathionyl-ethacrynic acid [cytosol] => HCO3- [extracellular] + noradrenaline [cytosol] + S-glutathionyl-ethacrynic acid [extracellular]. MAR01900, encoded by SLC7A9 or SLCO1A2 or SLCO1B3. PMID 14579113. MetaNetX MNXR106302. Closed in the default model.
- 3alpha,12alpha-dihydroxy-5beta-cholanate [cytosol] + HCO3- [extracellular] <=> HCO3- [cytosol] + 3alpha,12alpha-dihydroxy-5beta-cholanate [extracellular]. Transport of Deoxycholate, Antiport with Bicarbonate, no gene assigned. PMID 9334206.
- glutathionyl-leukotriene C4 [cytosol] + HCO3- [cytosol] + serotonin [extracellular] => glutathionyl-leukotriene C4 [extracellular] + HCO3- [extracellular] + serotonin [cytosol]. MAR01901, encoded by SLC7A9 or SLCO1A2 or SLCO1B3. PMID 14579113. MetaNetX MNXR106303. Closed in the default model.
- HCO3- [extracellular] + taurodeoxycholate [cytosol] <=> HCO3- [cytosol] + taurodeoxycholate [extracellular]. Transport of Taurodeoxycholate, Antiport with Bicarbonate, no gene assigned. PMID 9334206.
- HCO3- [cytosol] + serotonin [extracellular] + S-glutathionyl-2-4-dinitrobenzene [cytosol] => HCO3- [extracellular] + serotonin [cytosol] + S-glutathionyl-2-4-dinitrobenzene [extracellular]. MAR01902, encoded by SLC7A9 or SLCO1A2 or SLCO1B3. PMID 14579113. MetaNetX MNXR106304. Closed in the default model.
- HCO3- [extracellular] + 5beta-cholestane-3alpha,7alpha,12alpha,24s,25-pentol [cytosol] => HCO3- [cytosol] + 5beta-cholestane-3alpha,7alpha,12alpha,24s,25-pentol [extracellular]. Transport of 5Beta-Cholestane-3Alpha, 7Alpha, 12Alpha, 24S, 25-Pentol, Atiport with Bicarbonate, no gene assigned. PMID 9334206. Closed in the default model.
- HCO3- [cytosol] + serotonin [extracellular] + S-glutathionyl-ethacrynic acid [cytosol] => HCO3- [extracellular] + serotonin [cytosol] + S-glutathionyl-ethacrynic acid [extracellular]. MAR01903, encoded by SLC7A9 or SLCO1A2 or SLCO1B3. PMID 14579113. MetaNetX MNXR106305. Closed in the default model.
- HCO3- [extracellular] + malonate [cytosol] => HCO3- [cytosol] + malonate [extracellular]. Malonate Transport, Antiport with Bicarbonate, no gene assigned. PMID 3627105. Closed in the default model.
- acetylcholine [extracellular] + glutathionyl-leukotriene C4 [cytosol] + HCO3- [cytosol] => acetylcholine [cytosol] + glutathionyl-leukotriene C4 [extracellular] + HCO3- [extracellular]. MAR01904, encoded by SLC7A9 or SLCO1A2 or SLCO1B3. PMID 14579113. MetaNetX MNXR106306. Closed in the default model.
- acetylcholine [cytosol] => acetylcholine [extracellular]. MAR06245, encoded by SLC22A2 or SLC22A3 or SLC22A1. PMID 12883891. MetaNetX MNXR95267. Closed in the default model.
- acetylcholine [extracellular] + HCO3- [cytosol] + S-glutathionyl-2-4-dinitrobenzene [cytosol] => acetylcholine [cytosol] + HCO3- [extracellular] + S-glutathionyl-2-4-dinitrobenzene [extracellular]. MAR01905, encoded by SLC7A9 or SLCO1A2 or SLCO1B3. PMID 14579113. MetaNetX MNXR106307. Closed in the default model.
- 3 acetylcholine [cytosol] + 2 ATP [cytosol] + 2 H2O [cytosol] => 3 acetylcholine [extracellular] + 2 ADP [cytosol] + 2 H+ [cytosol] + 2 Pi [cytosol]. MAR07681, encoded by SLC18A3. MetaNetX MNXR95266. Closed in the default model.
- acetylcholine [extracellular] + HCO3- [cytosol] + S-glutathionyl-ethacrynic acid [cytosol] => acetylcholine [cytosol] + HCO3- [extracellular] + S-glutathionyl-ethacrynic acid [extracellular]. MAR01906, encoded by SLC7A9 or SLCO1A2 or SLCO1B3. PMID 14579113. MetaNetX MNXR106308. Closed in the default model.
- acetylcholine [cytosol] => acetylcholine [nucleus]. MAR08363, no gene assigned. MetaNetX MNXR95267. Closed in the default model.
- acetylcholine [cytosol] + ATP [cytosol] + H2O [cytosol] => acetylcholine [extracellular] + ADP [cytosol] + H+ [cytosol] + Pi [cytosol]. Acetylcholine Secretion via Secretory Vesicle (ATP Driven), encoded by SLC18A3. PMID 12827358, 15383652. MetaNetX MNXR95266. Closed in the default model.
- acetylcholine [extracellular] + GSH [cytosol] + HCO3- [cytosol] => acetylcholine [cytosol] + GSH [extracellular] + HCO3- [extracellular]. MAR06216, encoded by SLCO1A2 and SLCO1B3. PMID 14579113. MetaNetX MNXR106208. Closed in the default model.
- HCO3- [cytosol] + 12-Dehydrocholic acid; 12-Oxodeoxycholic acid; 12oxo-3alpha,7alpha-Dihydroxy-5beta-cholan-24-oic acid [extracellular] <=> HCO3- [extracellular] + 12-Dehydrocholic acid; 12-Oxodeoxycholic acid; 12oxo-3alpha,7alpha-Dihydroxy-5beta-cholan-24-oic acid [cytosol]. 12-Dehydrocholic acid transport via bicarbonate countertransport, encoded by SLCO1B3 or SLCO1B1 or SLC51A or SLC51B. PMID 25210150, 26579438.
- ATP [cytosol] + H2O [cytosol] + 12-Dehydrocholic acid; 12-Oxodeoxycholic acid; 12oxo-3alpha,7alpha-Dihydroxy-5beta-cholan-24-oic acid [cytosol] => ADP [cytosol] + H+ [cytosol] + Pi [cytosol] + 12-Dehydrocholic acid; 12-Oxodeoxycholic acid; 12oxo-3alpha,7alpha-Dihydroxy-5beta-cholan-24-oic acid [extracellular]. 12-Dehydrocholic acid ABC bile acid transporter, encoded by ABCC2 or ABCB11 or ABCC3 or ABCC4. PMID 25210150, 26579438, 23506869. Closed in the default model.
- 2 Na+ [extracellular] + 12-Dehydrocholic acid; 12-Oxodeoxycholic acid; 12oxo-3alpha,7alpha-Dihydroxy-5beta-cholan-24-oic acid [extracellular] => 2 Na+ [cytosol] + 12-Dehydrocholic acid; 12-Oxodeoxycholic acid; 12oxo-3alpha,7alpha-Dihydroxy-5beta-cholan-24-oic acid [cytosol]. 12-Dehydrocholic acid transport via sodium cotransport, encoded by SLC10A1 or SLC10A2. PMID 25210150, 26579438.
- HCO3- [cytosol] + 3-Dehydrochenodeoxychollyc acid; 7oxo-3alpha-hydroxy-5beta-cholan-24-oic acid [extracellular] <=> HCO3- [extracellular] + 3-Dehydrochenodeoxychollyc acid; 7oxo-3alpha-hydroxy-5beta-cholan-24-oic acid [cytosol]. 3-Dehydrochenodeoxycholic acid transport via bicarbonate countertransport, encoded by SLCO1B3 or SLCO1B1 or SLC51A or SLC51B. PMID 25210150, 26579438.
- HCO3- [cytosol] + 3-Dehydrocholic acid; 3oxo-7alpha,12alpha-Dihydroxy-5beta-cholan-24-oic acid [extracellular] <=> HCO3- [extracellular] + 3-Dehydrocholic acid; 3oxo-7alpha,12alpha-Dihydroxy-5beta-cholan-24-oic acid [cytosol]. 3-Dehydrocholic acid  transport via bicarbonate countertransport, encoded by SLCO1B3 or SLCO1B1 or SLC51A or SLC51B. PMID 25210150, 26579438.
- HCO3- [cytosol] + 3-dehydro-Deoxycholate [extracellular] <=> HCO3- [extracellular] + 3-dehydro-Deoxycholate [cytosol]. 3-dehydro-deoxycholic acid transport via bicarbonate countertransport, encoded by SLCO1B3 or SLCO1B1 or SLC51A or SLC51B. PMID 25210150, 26579438.
- HCO3- [cytosol] + 3-dehydro-Lithocholate [extracellular] <=> HCO3- [extracellular] + 3-dehydro-Lithocholate [cytosol]. 3-dehydro-lithocholic acid transport via bicarbonate countertransport, encoded by SLCO1B3 or SLCO1B1 or SLC51A or SLC51B. PMID 25210150, 26579438.
- HCO3- [cytosol] + 7-Dehydrochenodeoxycholic acid; 7oxo-3alpha-hydroxy-5beta-cholan-24-oic acid [extracellular] <=> HCO3- [extracellular] + 7-Dehydrochenodeoxycholic acid; 7oxo-3alpha-hydroxy-5beta-cholan-24-oic acid [cytosol]. 7-Dehydrochenodeoxycholic acid transport via bicarbonate countertransport, encoded by SLCO1B3 or SLCO1B1 or SLC51A or SLC51B. PMID 25210150, 26579438.
- HCO3- [cytosol] + 7-Dehydrocholic acid; 7-Oxodeoxycholic acid; 7oxo-3alpha,12alpha-Dihydroxy-5beta-cholan-24-oic acid [extracellular] <=> HCO3- [extracellular] + 7-Dehydrocholic acid; 7-Oxodeoxycholic acid; 7oxo-3alpha,12alpha-Dihydroxy-5beta-cholan-24-oic acid [cytosol]. 7-Dehydrocholic acid transport via bicarbonate countertransport, encoded by SLCO1B3 or SLCO1B1 or SLC51A or SLC51B. PMID 25210150, 26579438.
- HCO3- [cytosol] + Coprostanol [extracellular] <=> HCO3- [extracellular] + Coprostanol [cytosol]. Coprostanol transport via bicarbonate countertransport, encoded by SLCO1B3 or SLCO1B1 or SLC51A or SLC51B. PMID 25210150, 26579438.
- HCO3- [cytosol] + Hyocholic acid; gamma-Muricholate [extracellular] <=> HCO3- [extracellular] + Hyocholic acid; gamma-Muricholate [cytosol]. hyocholic acid transport via bicarbonate countertransport, encoded by SLCO1B3 or SLCO1B1 or SLC51A or SLC51B. PMID 25210150, 26579438.
- HCO3- [cytosol] + Isochenodeoxycholic acid; 3beta,7alpha-Dihydroxy-5beta-cholanic acid [extracellular] <=> HCO3- [extracellular] + Isochenodeoxycholic acid; 3beta,7alpha-Dihydroxy-5beta-cholanic acid [cytosol]. Isochenodeoxycholic acid transport via bicarbonate countertransport, encoded by SLCO1B3 or SLCO1B1 or SLC51A or SLC51B. PMID 25210150, 26579438.
- HCO3- [cytosol] + Isochenodeoxycholic acid; 3beta,7alpha,12alpha-Trihydroxy-5beta-cholanic acid [extracellular] <=> HCO3- [extracellular] + Isochenodeoxycholic acid; 3beta,7alpha,12alpha-Trihydroxy-5beta-cholanic acid [cytosol]. Isocholic acid transport via bicarbonate countertransport, encoded by SLCO1B3 or SLCO1B1 or SLC51A or SLC51B. PMID 25210150, 26579438.
- HCO3- [cytosol] + Taurohyocholic acid; N-(3alpha,6alpha,7alpha-Trihydroxy-5beta-cholan-24-oyl)taurine [extracellular] <=> HCO3- [extracellular] + Taurohyocholic acid; N-(3alpha,6alpha,7alpha-Trihydroxy-5beta-cholan-24-oyl)taurine [cytosol]. taurohyocholic acid transport via bicarbonate countertransport, encoded by SLCO1B3 or SLCO1B1 or SLC51A or SLC51B. PMID 25210150, 26579438.
- HCO3- [cytosol] + Ursocholic acid; 3alpha,7beta,12alpha-Trihydroxy-5beta-cholan-24-oic acid; 3alpha,7beta,12alpha-Trihydroxy-5beta-cholanic acid; 7beta-Hydroxyisocholic acid; 7-Epicholic acid [extracellular] <=> HCO3- [extracellular] + Ursocholic acid; 3alpha,7beta,12alpha-Trihydroxy-5beta-cholan-24-oic acid; 3alpha,7beta,12alpha-Trihydroxy-5beta-cholanic acid; 7beta-Hydroxyisocholic acid; 7-Epicholic acid [cytosol]. Ursocholic acid transport via bicarbonate countertransport, encoded by SLCO1B3 or SLCO1B1 or SLC51A or SLC51B. PMID 25210150, 26579438.
- HCO3- [cytosol] + Ursodeoxycholic acid 3-sulfate [extracellular] <=> HCO3- [extracellular] + Ursodeoxycholic acid 3-sulfate [cytosol]. Ursodeoxycholic acid 3-sulfate transport via bicarbonate countertransport, encoded by SLCO1B3 or SLCO1B1. PMID 19131563.
- ATP [cytosol] + H2O [cytosol] + Ursodeoxycholic acid 3-sulfate [cytosol] => ADP [cytosol] + H+ [cytosol] + Pi [cytosol] + Ursodeoxycholic acid 3-sulfate [extracellular]. Ursodeoxycholic acid 3-sulfate ABC bile acid transporter, encoded by ABCC2 or ABCC3 or ABCG2 or ABCC4. PMID 19131563, 25210150. Closed in the default model.
- ATP [cytosol] + H2O [cytosol] + Ursocholic acid; 3alpha,7beta,12alpha-Trihydroxy-5beta-cholan-24-oic acid; 3alpha,7beta,12alpha-Trihydroxy-5beta-cholanic acid; 7beta-Hydroxyisocholic acid; 7-Epicholic acid [cytosol] => ADP [cytosol] + H+ [cytosol] + Pi [cytosol] + Ursocholic acid; 3alpha,7beta,12alpha-Trihydroxy-5beta-cholan-24-oic acid; 3alpha,7beta,12alpha-Trihydroxy-5beta-cholanic acid; 7beta-Hydroxyisocholic acid; 7-Epicholic acid [extracellular]. Ursocholic acid ABC bile acid transporter, encoded by ABCC2 or ABCB11 or ABCC3 or ABCC4. PMID 25210150, 26579438, 23506869. Closed in the default model.
- 2 Na+ [extracellular] + Ursocholic acid; 3alpha,7beta,12alpha-Trihydroxy-5beta-cholan-24-oic acid; 3alpha,7beta,12alpha-Trihydroxy-5beta-cholanic acid; 7beta-Hydroxyisocholic acid; 7-Epicholic acid [extracellular] => 2 Na+ [cytosol] + Ursocholic acid; 3alpha,7beta,12alpha-Trihydroxy-5beta-cholan-24-oic acid; 3alpha,7beta,12alpha-Trihydroxy-5beta-cholanic acid; 7beta-Hydroxyisocholic acid; 7-Epicholic acid [cytosol]. Ursocholic acid transport via sodium cotransport, encoded by SLC10A1 or SLC10A2. PMID 25210150, 26579438.
- ATP [cytosol] + H2O [cytosol] + Taurohyocholic acid; N-(3alpha,6alpha,7alpha-Trihydroxy-5beta-cholan-24-oyl)taurine [cytosol] => ADP [cytosol] + H+ [cytosol] + Pi [cytosol] + Taurohyocholic acid; N-(3alpha,6alpha,7alpha-Trihydroxy-5beta-cholan-24-oyl)taurine [extracellular]. taurohyocholic acid ABC bile acid transporter, encoded by ABCC2 or ABCB11 or ABCC3. PMID 25210150, 26579438. Closed in the default model.
- 2 Na+ [extracellular] + Taurohyocholic acid; N-(3alpha,6alpha,7alpha-Trihydroxy-5beta-cholan-24-oyl)taurine [extracellular] => 2 Na+ [cytosol] + Taurohyocholic acid; N-(3alpha,6alpha,7alpha-Trihydroxy-5beta-cholan-24-oyl)taurine [cytosol]. taurohyocholic acid transport via sodium cotransport, encoded by SLC10A1 or SLC10A2. PMID 25210150, 26579438.
- ATP [cytosol] + H2O [cytosol] + Isochenodeoxycholic acid; 3beta,7alpha,12alpha-Trihydroxy-5beta-cholanic acid [cytosol] => ADP [cytosol] + H+ [cytosol] + Pi [cytosol] + Isochenodeoxycholic acid; 3beta,7alpha,12alpha-Trihydroxy-5beta-cholanic acid [extracellular]. Isocholic acid ABC bile acid transporter, encoded by ABCC2 or ABCB11 or ABCC3 or ABCC4. PMID 25210150, 26579438, 23506869. Closed in the default model.
- 2 Na+ [extracellular] + Isochenodeoxycholic acid; 3beta,7alpha,12alpha-Trihydroxy-5beta-cholanic acid [extracellular] => 2 Na+ [cytosol] + Isochenodeoxycholic acid; 3beta,7alpha,12alpha-Trihydroxy-5beta-cholanic acid [cytosol]. Isocholic acid transport via sodium cotransport, encoded by SLC10A1 or SLC10A2. PMID 25210150, 26579438.
- ATP [cytosol] + H2O [cytosol] + Isochenodeoxycholic acid; 3beta,7alpha-Dihydroxy-5beta-cholanic acid [cytosol] => ADP [cytosol] + H+ [cytosol] + Pi [cytosol] + Isochenodeoxycholic acid; 3beta,7alpha-Dihydroxy-5beta-cholanic acid [extracellular]. Isochenodeoxycholic acid ABC bile acid transporter, encoded by ABCC2 or ABCB11 or ABCC3 or ABCC4. PMID 25210150, 26579438, 23506869. Closed in the default model.
- 2 Na+ [extracellular] + Isochenodeoxycholic acid; 3beta,7alpha-Dihydroxy-5beta-cholanic acid [extracellular] => 2 Na+ [cytosol] + Isochenodeoxycholic acid; 3beta,7alpha-Dihydroxy-5beta-cholanic acid [cytosol]. Isochenodeoxycholic acid transport via sodium cotransport, encoded by SLC10A1 or SLC10A2. PMID 25210150, 26579438.
- ATP [cytosol] + H2O [cytosol] + Hyocholic acid; gamma-Muricholate [cytosol] => ADP [cytosol] + H+ [cytosol] + Pi [cytosol] + Hyocholic acid; gamma-Muricholate [extracellular]. hyocholic acid ABC bile acid transporter, encoded by ABCC2 or ABCB11 or ABCC3. PMID 25210150, 26579438. Closed in the default model.
- 2 Na+ [extracellular] + Hyocholic acid; gamma-Muricholate [extracellular] => 2 Na+ [cytosol] + Hyocholic acid; gamma-Muricholate [cytosol]. hyocholic acid transport via sodium cotransport, encoded by SLC10A1 or SLC10A2. PMID 25210150, 26579438.
- Hyocholic acid; gamma-Muricholate [cytosol] => Hyocholic acid; gamma-Muricholate [endoplasmic reticulum]. Bile salt transport (hyocholic acid), no gene assigned. PMID 15975683. Closed in the default model.
- ATP [cytosol] + H2O [cytosol] + Coprostanol [cytosol] => ADP [cytosol] + H+ [cytosol] + Pi [cytosol] + Coprostanol [extracellular]. Coprostanol ABC bile acid transporter, encoded by ABCC2 or ABCB11 or ABCC3 or ABCC4. PMID 25210150, 26579438, 23506869. Closed in the default model.
- 2 Na+ [extracellular] + Coprostanol [extracellular] => 2 Na+ [cytosol] + Coprostanol [cytosol]. Coprostanol transport via sodium cotransport, encoded by SLC10A1 or SLC10A2. PMID 25210150, 26579438.
- ATP [cytosol] + H2O [cytosol] + 7-Dehydrocholic acid; 7-Oxodeoxycholic acid; 7oxo-3alpha,12alpha-Dihydroxy-5beta-cholan-24-oic acid [cytosol] => ADP [cytosol] + H+ [cytosol] + Pi [cytosol] + 7-Dehydrocholic acid; 7-Oxodeoxycholic acid; 7oxo-3alpha,12alpha-Dihydroxy-5beta-cholan-24-oic acid [extracellular]. 7-Dehydrocholic acid ABC bile acid transporter, encoded by ABCC2 or ABCB11 or ABCC3 or ABCC4. PMID 25210150, 26579438, 23506869. Closed in the default model.
- 2 Na+ [extracellular] + 7-Dehydrocholic acid; 7-Oxodeoxycholic acid; 7oxo-3alpha,12alpha-Dihydroxy-5beta-cholan-24-oic acid [extracellular] => 2 Na+ [cytosol] + 7-Dehydrocholic acid; 7-Oxodeoxycholic acid; 7oxo-3alpha,12alpha-Dihydroxy-5beta-cholan-24-oic acid [cytosol]. 7-Dehydrocholic acid transport via sodium cotransport, encoded by SLC10A1 or SLC10A2. PMID 25210150, 26579438.
- ATP [cytosol] + H2O [cytosol] + 7-Dehydrochenodeoxycholic acid; 7oxo-3alpha-hydroxy-5beta-cholan-24-oic acid [cytosol] => ADP [cytosol] + H+ [cytosol] + Pi [cytosol] + 7-Dehydrochenodeoxycholic acid; 7oxo-3alpha-hydroxy-5beta-cholan-24-oic acid [extracellular]. 7-Dehydrochenodeoxycholic acid ABC bile acid transporter, encoded by ABCC2 or ABCB11 or ABCC3 or ABCC4. PMID 25210150, 26579438, 23506869. Closed in the default model.
- 2 Na+ [extracellular] + 7-Dehydrochenodeoxycholic acid; 7oxo-3alpha-hydroxy-5beta-cholan-24-oic acid [extracellular] => 2 Na+ [cytosol] + 7-Dehydrochenodeoxycholic acid; 7oxo-3alpha-hydroxy-5beta-cholan-24-oic acid [cytosol]. 7-Dehydrochenodeoxycholic acid transport via sodium cotransport, encoded by SLC10A1 or SLC10A2. PMID 25210150, 26579438.
- ATP [cytosol] + H2O [cytosol] + 3-dehydro-Lithocholate [cytosol] => ADP [cytosol] + H+ [cytosol] + Pi [cytosol] + 3-dehydro-Lithocholate [extracellular]. 3-dehydro-lithocholic acid ABC bile acid transporter, encoded by ABCC2 or ABCB11 or ABCC3. PMID 25210150, 26579438. Closed in the default model.
- 2 Na+ [extracellular] + 3-dehydro-Lithocholate [extracellular] => 2 Na+ [cytosol] + 3-dehydro-Lithocholate [cytosol]. 3-dehydro-lithocholic acid transport via sodium cotransport, encoded by SLC10A1 or SLC10A2. PMID 25210150, 26579438.
- ATP [cytosol] + H2O [cytosol] + 3-dehydro-Deoxycholate [cytosol] => ADP [cytosol] + H+ [cytosol] + Pi [cytosol] + 3-dehydro-Deoxycholate [extracellular]. 3-dehydro-deoxycholic acid ABC bile acid transporter, encoded by ABCC2 or ABCB11 or ABCC3. PMID 25210150, 26579438. Closed in the default model.
- 2 Na+ [extracellular] + 3-dehydro-Deoxycholate [extracellular] => 2 Na+ [cytosol] + 3-dehydro-Deoxycholate [cytosol]. 3-dehydro-deoxycholic acid transport via sodium cotransport, encoded by SLC10A1 or SLC10A2. PMID 25210150, 26579438.
- ATP [cytosol] + H2O [cytosol] + 3-Dehydrocholic acid; 3oxo-7alpha,12alpha-Dihydroxy-5beta-cholan-24-oic acid [cytosol] => ADP [cytosol] + H+ [cytosol] + Pi [cytosol] + 3-Dehydrocholic acid; 3oxo-7alpha,12alpha-Dihydroxy-5beta-cholan-24-oic acid [extracellular]. 3-Dehydrocholic acid  ABC bile acid transporter, encoded by ABCC2 or ABCB11 or ABCC3 or ABCC4. PMID 25210150, 26579438, 23506869. Closed in the default model.
- 2 Na+ [extracellular] + 3-Dehydrocholic acid; 3oxo-7alpha,12alpha-Dihydroxy-5beta-cholan-24-oic acid [extracellular] => 2 Na+ [cytosol] + 3-Dehydrocholic acid; 3oxo-7alpha,12alpha-Dihydroxy-5beta-cholan-24-oic acid [cytosol]. 3-Dehydrocholic acid  transport via sodium cotransport, encoded by SLC10A1 or SLC10A2. PMID 25210150, 26579438.
- ATP [cytosol] + H2O [cytosol] + 3-Dehydrochenodeoxychollyc acid; 7oxo-3alpha-hydroxy-5beta-cholan-24-oic acid [cytosol] => ADP [cytosol] + H+ [cytosol] + Pi [cytosol] + 3-Dehydrochenodeoxychollyc acid; 7oxo-3alpha-hydroxy-5beta-cholan-24-oic acid [extracellular]. 3-Dehydrochenodeoxycholic acid ABC bile acid transporter, encoded by ABCC2 or ABCB11 or ABCC3 or ABCC4. PMID 25210150, 26579438, 23506869. Closed in the default model.
- 2 Na+ [extracellular] + 3-Dehydrochenodeoxychollyc acid; 7oxo-3alpha-hydroxy-5beta-cholan-24-oic acid [extracellular] => 2 Na+ [cytosol] + 3-Dehydrochenodeoxychollyc acid; 7oxo-3alpha-hydroxy-5beta-cholan-24-oic acid [cytosol]. 3-Dehydrochenodeoxycholic acid transport via sodium cotransport, encoded by SLC10A1 or SLC10A2. PMID 25210150, 26579438.
- dopamine [extracellular] + glutathionyl-leukotriene C4 [cytosol] + HCO3- [cytosol] => dopamine [cytosol] + glutathionyl-leukotriene C4 [extracellular] + HCO3- [extracellular]. MAR01907, encoded by SLC7A9 or SLCO1A2 or SLCO1B3. PMID 14579113. MetaNetX MNXR106309. Closed in the default model.
- dopamine [cytosol] => dopamine [extracellular]. MAR06732, encoded by SLC22A2 or SLC22A3 or SLC29A4 or SLC22A1. PMID 12883891. MetaNetX MNXR97758. Closed in the default model.
- dopamine [extracellular] + HCO3- [cytosol] + S-glutathionyl-2-4-dinitrobenzene [cytosol] => dopamine [cytosol] + HCO3- [extracellular] + S-glutathionyl-2-4-dinitrobenzene [extracellular]. MAR01908, encoded by SLC7A9 or SLCO1A2 or SLCO1B3. PMID 14579113. MetaNetX MNXR106310. Closed in the default model.
- 2 ATP [cytosol] + 3 dopamine [cytosol] + 2 H2O [cytosol] => 2 ADP [cytosol] + 3 dopamine [extracellular] + 2 H+ [cytosol] + 2 Pi [cytosol]. MAR07636, encoded by SLC18A1 or SLC18A2. MetaNetX MNXR97756. Closed in the default model.
- dopamine [extracellular] + HCO3- [cytosol] + S-glutathionyl-ethacrynic acid [cytosol] => dopamine [cytosol] + HCO3- [extracellular] + S-glutathionyl-ethacrynic acid [extracellular]. MAR01909, encoded by SLC7A9 or SLCO1A2 or SLCO1B3. PMID 14579113. MetaNetX MNXR106311. Closed in the default model.
- ATP [cytosol] + dopamine [cytosol] + H2O [cytosol] => ADP [cytosol] + dopamine [extracellular] + H+ [cytosol] + Pi [cytosol]. Secretion of Dopamine via Secretory Vesicle (ATP Driven) (EC 2.1.1.6), encoded by SLC18A1 or SLC18A2. PMID 12827358, 15383652. MetaNetX MNXR97756. Closed in the default model.
- dopamine [extracellular] + GSH [cytosol] + HCO3- [cytosol] => dopamine [cytosol] + GSH [extracellular] + HCO3- [extracellular]. MAR06217, encoded by SLCO1A2 and SLCO1B3. PMID 14579113. MetaNetX MNXR106209. Closed in the default model.
- dopamine [extracellular] + H+ [extracellular] <=> dopamine [cytosol] + H+ [cytosol]. Dopa Transport by Ent4, encoded by SLC29A4.
- dopamine [extracellular] + 2 Na+ [extracellular] => dopamine [cytosol] + 2 Na+ [cytosol]. MAR06733, encoded by SLC6A2 or SLC6A3. Closed in the default model.
- dopamine [extracellular] + Na+ [extracellular] => dopamine [cytosol] + Na+ [cytosol]. MAR09614, encoded by SLC6A3. Closed in the default model.
- glutathionyl-leukotriene C4 [cytosol] + HCO3- [cytosol] + histamine [extracellular] => glutathionyl-leukotriene C4 [extracellular] + HCO3- [extracellular] + histamine [cytosol]. MAR04433, encoded by SLCO1A2 and SLCO1B3. PMID 14579113. MetaNetX MNXR106297. Closed in the default model.
- histamine [cytosol] <=> histamine [extracellular]. MAR04999, encoded by SLC22A2 or SLC22A3 or SLC22A1. PMID 12883891. MetaNetX MNXR100641.
- HCO3- [cytosol] + histamine [extracellular] + S-glutathionyl-2-4-dinitrobenzene [cytosol] => HCO3- [extracellular] + histamine [cytosol] + S-glutathionyl-2-4-dinitrobenzene [extracellular]. MAR04434, encoded by SLCO1A2 and SLCO1B3. PMID 14579113. MetaNetX MNXR106298. Closed in the default model.
- 2 ATP [cytosol] + 2 H2O [cytosol] + 3 histamine [cytosol] => 2 ADP [cytosol] + 2 H+ [cytosol] + 3 histamine [extracellular] + 2 Pi [cytosol]. MAR07633, encoded by SLC18A1 or SLC18A2. MetaNetX MNXR100640. Closed in the default model.
- HCO3- [cytosol] + histamine [extracellular] + S-glutathionyl-ethacrynic acid [cytosol] => HCO3- [extracellular] + histamine [cytosol] + S-glutathionyl-ethacrynic acid [extracellular]. MAR04435, encoded by SLCO1A2 and SLCO1B3. PMID 14579113. MetaNetX MNXR106299. Closed in the default model.
- ATP [cytosol] + H2O [cytosol] + histamine [cytosol] => ADP [cytosol] + H+ [cytosol] + histamine [extracellular] + Pi [cytosol]. Histamine Secretion via Secretory Vesicle (ATP Driven) (EC 2.7.1.1), encoded by SLC18A1 or SLC18A2. PMID 12827358, 15383652. MetaNetX MNXR100640. Closed in the default model.